272947.5 (emmamglass/PATHGENN), a genome-scale metabolic model of Rickettsia prowazekii str. Madrid E: subsystems with one or two reactions
The model file names no subsystems; reactions are grouped by the subsystem or pathway that their identifiers have in BiGG, VMH, KEGG or MetaCyc, so a group may be only a fragment of its pathway.
Identifiers like raf:RAF_ORF0821 are KEGG genes, often of other species, which seem to stand in for this genome's matching genes.

Synthesis and degradation of ketone bodies
1. Succinyl-Coa:Acetoacetate Coa-Transferase, EC 2.8.3.5
   Acetoacetate + Succinyl-CoA <=> Succinate + Acetoacetyl-CoA  (cytosol)
   Genes: raf:RAF_ORF0821

enterobacterial common antigen biosynthesis
1. Udp-N-Acetyl-D-Glucosamine:Undecaprenyl-Phosphate N-Acetyl-D-Glucosamine Phosphotransferase, EC 2.7.8.33
   UDP-N-acetylglucosamine + Undecaprenylphosphate <=> UMP + Undecaprenyl diphospho N-acetyl-glucosamine  (cytosol)
   Genes: vim:GWK91_11425

Lipoic acid metabolism
1. octanoyl-[acp]:protein N6-octanoyltransferase, EC 2.3.1.181
   Apoprotein + Octanoyl-ACP <=> Protein N6-(octanoyl)lysine + ACP + H+  (cytosol)
   Genes: pcre:NCTC12858_00622 or rpl:H375_6390

Ether lipid metabolism
1. R07385, EC 3.1.4.4
   Plasmenylethanolamine + H2O <=> Aminoethanol + 2-Acyl-1-(1-alkenyl)-sn-glycero-3-phosphate + H+  (cytosol)
   Genes: rpr:RP819

superpathway of (Kdo)2-lipid A biosynthesis
1. D-Arabinose-5-Phosphate Aldose-Ketose-Isomerase, EC 5.3.1.13
   D-Ribulose5-phosphate <=> D-Arabinose5-phosphate  (cytosol)
   Genes: rpr:RP505

Riboflavin metabolism
1. ATP:riboflavin 5'-phosphotransferase, EC 2.7.1.26
   Riboflavin + ATP <=> FMN + ADP  (cytosol)
   Genes: sbr:SY1_23010
2. ATP:FMN adenylyltransferase, EC 2.7.7.2
   ATP + FMN => PPi + FAD  (cytosol)
   Genes: sbr:SY1_23010

pyruvate fermentation to acetate and lactate I
1. Pyruvate Dehydrogenase, EC 1.2.1.-, 1.2.1.M10, 1.2.4.1
   CoA + Pyruvate + NAD <=> Acetyl-CoA + NADH + CO2  (cytosol)
   Genes: rpr:RP805 or rpr:RP262 or rpr:RP530 or rpr:RP460 or rpr:RP261

superpathway of cytosolic glycolysis (plants), pyruvate dehydrogenase and TCA cycle
1. 2-Oxoglutarate dehydrogenase complex, EC 1.2.1.M9, 1.2.4.2, 1.8.1.4
   NAD + CoA + 2-Oxoglutarate <=> NADH + CO2 + Succinyl-CoA  (cytosol)
   Genes: rpr:RP805 or rpr:RP179 or rpr:RP460 or rpr:RP180

C5-Branched dibasic acid metabolism
1. Itaconate--CoA ligase (ADP-forming), EC 6.2.1.5
   Itaconate + ATP + CoA <=> Itaconyl-CoA + ADP + Phosphate  (cytosol)
   Genes: rpr:RP432 or rpr:RP433

D-Alanine metabolism
1. ALAR, EC 5.1.1.1
   L-Alanine <=> D-Alanine  (cytosol)
   Genes: rpr:RP095
2. ALAALAr, EC 6.3.2.4
   2 D-Alanine + ATP => ADP + Phosphate + H+ + Ala-Ala  (cytosol)
   Genes: rpr:RP249 or mmn:midi_01206

Chloroalkane and chloroalkene degradation
1. Formaldehyde dehydrogenase, EC 1.2.1.46
   Formaldehyde + H2O + NAD <=> Formate + NADH + 2 H+  (cytosol)
   Genes: malk:MalAC0309_0109
2. 2-Chloroethanol:Cytochrome C Oxidoreductase, EC 1.1.2.8
   2-Chloroethanol + Pyrroloquinoline-quinone => 2-Chloroethanal + PQQH2  (cytosol)
   Genes: ptx:ABW99_14000

Drug metabolism - cytochrome P450
1. 4-Glutathionyl Cyclophosphamide Hydrolase, EC 2.5.1.18
   Aldophosphamide + GSH <=> 4-Glutathionyl cyclophosphamide + H2O  (cytosol)
   Genes: rpr:RP490

molybdenum cofactor biosynthesis
1. Adenylyl-Molybdopterin:Molybdate Molybdate Transferase (Amp-Forming), EC 2.10.1.1
   Molybdate + 5'-O-{[({[(5aR,8R,9aR)-2-amino-4-oxo-6-sulfanyl-7-sulfido-3,5,5a,8,9a,10-hexahydro-4H-pyrano[3,2-g]pteridin-8-yl]methoxy}phosphinato)oxy]phosphinato}adenosine + H+ <=> Mo-molybdopterin + H2O + AMP  (cytosol)
   Genes: iva:Isova_2221 or aai:AARI_04680

Styrene degradation
1. Acrylamidase, EC 3.5.1.4
   Acrylamide + H2O => Acrylate + NH3  (cytosol)
   Genes: lagg:B0E33_10030 or vei:Veis_0353

Tryptophan metabolism
1. Indole Acetamide Hydrolase, EC 3.5.1.4
   Indole-3-acetamide + H2O => Indoleacetate + NH3  (cytosol)
   Genes: lagg:B0E33_10030 or vei:Veis_0353
2. 2-Oxoadipate Dehydrogenase Complex, EC 1.2.4.2, 1.8.1.4, 2.3.1.61
   2-Oxoadipate + NAD + CoA <=> Glutaryl-CoA + NADH + CO2  (cytosol)
   Genes: rpr:RP180

D-Glutamine and D-glutamate metabolism
1. UDP-N-acetylmuramate:L-alanine ligase (ADP-forming), EC 6.3.2.8
   L-Alanine + UDP-MurNAc + ATP => ADP + Phosphate + H+ + UDP-N-acetylmuramoyl-L-alanine  (cytosol)
   Genes: rpr:RP247
2. UDP-N-acetylmuramoyl-L-alanine:D-glutamate ligase(ADP-forming), EC 6.3.2.9
   UDP-N-acetylmuramoyl-L-alanine + D-Glutamate + ATP => UDP-N-acetylmuramoyl-L-alanyl-D-glutamate + ADP + Phosphate + H+  (cytosol)
   Genes: rpr:RP410

N-Glycan biosynthesis
1. GDPmannose:dolichyl-phosphate O-beta-D-mannosyltransferase, EC 2.4.1.83
   Dolichyl phosphate + H+ + GDP-mannose <=> Dolichyl phosphate D-mannose + GDP  (cytosol)
   Genes: xbc:ELE36_04495

Sulfur metabolism
1. 3'-Phospho-5'-Adenylyl Sulfate 3'-Phosphohydrolase, EC 3.1.3.7
   H2O + 3-phosphoadenylylsulfate => Phosphate + APS  (cytosol)
   Genes: rpr:RP297
2. rxn40038_c
   H2S2O3 + Menaquinol <=> Sulfite + H+ + H2S + mql7  (cytosol)

Galactose metabolism
1. 4-epimerase, EC 5.1.3.2
   UDP-glucose <=> UDP-galactose  (cytosol)
   Genes: rpr:RP333

Sphingolipid metabolism
1. Sulfatide sulfohydrolase, EC 3.1.6.1, 3.1.6.8
   Sulfatide + H2O <=> Cerebroside + Sulfate + H+  (cytosol)
   Genes: pcay:FRD00_07775

Steroid hormone biosynthesis
1. Estrone 3-sulfate sulfohydrolase, EC 3.1.6.1, 3.1.6.2
   Estrone 3-sulfate + H2O => Estrone + Sulfate + H+  (cytosol)
   Genes: pcay:FRD00_07775

Methane metabolism
1. 5,10-methylenetetrahydromethanopterin:glycine hydroxymethyltransferase, EC 2.1.2.-, 2.1.2.1
   H4MPT + L-Serine <=> 5,10-Methylenetetrahydromethanopterin + H2O + Glycine  (cytosol)
   Genes: rpr:RP743
2. Formate dehydrogenase (NADP+), EC 1.17.1.10, 1.2.1.43
   NADP + Formate => NADPH + CO2  (cytosol)
   Genes: nth:Nther_0100

Kdo transfer to lipid IVA III (Chlamydia)
1. Cmp-3-Deoxy-D-Manno-Oct-2-Ulosonate:(Kdo)2-Lipid Iva 3-Deoxy-D-Manno-Oct-2-Ulosonate Transferase [(2->8) Glycosidic Bond-Forming], EC 2.4.99.14
   CMP-KDO + kdo2-lipid iva <=> Kdo3-lipid IVA + CMP + H+  (cytosol)
   Genes: aper:A0U91_02285 or rpr:RP089

Inositol phosphate metabolism
1. 1D-myo-Inositol 1-phosphate phosphohydrolase, EC 3.1.3.25
   Inositol 1-phosphate + H2O => L-Inositol + Phosphate  (cytosol)
   Genes: rpr:RP239
2. 1D-myo-Inositol 4-phosphate phosphohydrolase, EC 3.1.3.25
   Inositol 4-phosphate + H2O => Phosphate + L-Inositol  (cytosol)
   Genes: rpr:RP239

Streptomycin biosynthesis
1. Myo-Inositol-1(Or 4)-Monophosphatase, EC 3.1.3.25
   Inositol 3-phosphate + H2O => Phosphate + L-Inositol  (cytosol)
   Genes: rpr:RP239
2. Dtdp-4-Dehydrorhamnose Reductase, EC 1.1.1.133
   dTDP-4-oxo-L-rhamnose + NADPH + H+ <=> dTDP-rhamnose + NADP  (cytosol)
   Genes: rpr:RP332

Butirosin and neomycin biosynthesis
1. FMNH2:NAD+ oxidoreductase, EC 1.5.1.-, 1.5.1.29, 1.5.1.39
   FMNH2 + NAD <=> NADH + FMN + H+  (cytosol)
   Genes: aab:A4R43_29785

Aminoacyl-tRNA biosynthesis
1. Glu-Trna(Gln):L-Glutamine Amido-Ligase(Adp-Forming), EC 6.3.5.7
   Glu-tRNA(Gln) + H2O + ATP + L-Glutamine <=> Gln-tRNA(Gln) + ADP + Phosphate + L-Glutamate + H+  (cytosol)
   Genes: rpr:RP151 or rpr:RP153 or rpr:RP152
2. Asp-tRNA(Asn):L-glutamine amido-ligase (ADP-forming), EC 6.3.5.6
   Asn-tRNA(Asn) + ADP + Phosphate + L-Glutamate + 2 H+ <=> Asp-tRNA(Asn) + H2O + ATP + L-Glutamine  (cytosol)
   Genes: rpr:RP151 or rpr:RP153 or rpr:RP152

Propanoate metabolism
1. PTAALT-RXN, EC 2.3.1.-, 2.3.1.222, 2.3.1.8
   Phosphate + Propionyl-CoA <=> Propionyl phosphate + CoA  (cytosol)
   Genes: rpr:RP109
2. ATP:propanoate phosphotransferase, EC 2.7.2.1, 2.7.2.15
   Propionate + ATP <=> ADP + Propionyl phosphate  (cytosol)
   Genes: rpr:RP110

Taurine and hypotaurine metabolism
1. Acetyl-Coa:Phosphate Acetyltransferase, EC 2.3.1.8
   Phosphate + Acetyl-CoA <=> Acetylphosphate + CoA  (cytosol)
   Genes: rpr:RP109
2. Acetate Kinase (Ec:2.7.2.1), EC 2.7.2.15
   ATP + Acetate <=> ADP + Acetylphosphate  (cytosol)
   Genes: rpr:RP110

gallate degradation II
1. Gallate:oxygen 3,4-oxidoreductase (decyclizing), EC 1.13.11.3
   Gallate + O2 => 2-Pyrone-4,6-dicarboxylate + H2O + H+  (cytosol)
   Genes: rpo:MA1_01920

cyanate degradation
1. Carbonic acid hydro-lyase, EC 4.2.1.1
   H+ + H2CO3 <=> H2O + CO2  (cytosol)
   Genes: apm:HIMB5_00004480

beta-Alanine metabolism
1. 3-Hydroxypropionyl-CoA hydro-lyase, EC 4.2.1.116, 4.2.1.17
   3-Hydroxypropanoyl-CoA <=> Acrylyl-CoA + H2O  (cytosol)
   Genes: rpr:RP560

Geraniol degradation
1. 3-hydroxy-5-methylhex-4-enoyl-CoA hydro-lyase, EC 4.2.1.-, 4.2.1.17
   (2E)-5-Methylhexa-2,4-dienoyl-CoA + H2O <=> 3-Hydroxy-5-methylhex-4-enoyl-CoA  (cytosol)
   Genes: rpr:RP560
2. 3-hydroxy-5-methylhex-4-enoyl-CoA:NAD+ oxidoreductase, EC 1.1.1.35
   3-Hydroxy-5-methylhex-4-enoyl-CoA + NAD <=> 5-Methyl-3-oxo-4-hexenoyl-CoA + NADH + H+  (cytosol)
   Genes: rpr:RP560

pyoverdine I biosynthesis
1. rxn42091_c
   L-Lysine + L-Arginine + L-2,4-Diaminobutyrate + 2 N5-formyl-N5-hydroxy-L-ornithine + 11 ATP + L-Glutamate + 2 L-Serine + L-Tyrosine + 2 L-Threonine <=> ferribactin + H2O + 11 PPi + 11 AMP + 22 H+  (cytosol)
2. RXN-11126
   2 N5-formyl-N5-hydroxy-L-ornithine + L-Glutamate + L-Lysine + L-Arginine + 2 L-Serine + L-Tyrosine + 2 L-Threonine + L-2,4-Diaminobutyrate <=> ferribactin + 12 H2O  (cytosol)

pyrimidine deoxyribonucleosides salvage
1. Ara-C Kinase, EC 2.7.1.74
   Deoxycytidine + dCTP <=> H+ + dCMP + dCDP  (cytosol)

nitrogen fixation II (flavodoxin)
1. Reduced Flavodoxin:Dinitrogen Oxidoreductase (Atp-Hydrolysing), EC 1.19.6.1
   N2 + 6 Reduced-flavodoxins + H2O + ATP + 7 H+ <=> 6 Oxidized-flavodoxins + ADP + Phosphate + 2 NH3  (cytosol)

L-methionine biosynthesis IV (archaea)
1. rxn41427_c, EC 2.8.1.m
   H2S + 2 Reduced-ferredoxins + 3 H+ + L-Aspartate4-semialdehyde <=> 2 Oxidized-ferredoxins + H2O + Homocysteine  (cytosol)

L-lysine biosynthesis I
1. L-Aspartate-4-Semialdehyde Hydro-Lyase (Adding Pyruvate And Cyclizing), EC 4.2.1.52
   Pyruvate + L-Aspartate4-semialdehyde => Dihydrodipicolinate + 2 H2O + H+  (cytosol)

Glycerolipid metabolism
1. Glycerol:NAD+ oxidoreductase, EC 1.1.1.-, 1.1.1.1, 1.1.1.21
   NAD + Glycerol <=> D-Glyceraldehyde + NADH + H+  (cytosol)

nitrate reduction I (denitrification)
1. Trans-Rxn0-239.Cp
   Nitrite [extracellular] + Nitrate [extracellular] <=> Nitrate [cytosol] + Nitrite [cytosol]

L-isoleucine biosynthesis V
1. rxn41988_c
   CoA + 3MOP + 2 Oxidized-ferredoxins <=> CO2 + H+ + 2-Methylbutyryl-CoA + 2 Reduced-ferredoxins  (cytosol)

archaetidylserine and archaetidylethanolamine biosynthesis
1. rxn45744_c
   (2S)-2,3-bis{[(3R,7R,11R)-3,7,11,15-tetramethylhexadecyl]oxy}propyl phosphate + 16 Oxidized-ferredoxins <=> 2,3-Bis-O-(geranylgeranyl)glycerol 1-phosphate + 16 H+ + 16 Reduced-ferredoxins  (cytosol)
2. rxn46348_c, EC 1.3.1.101
   8 NAD(P)+ + (2S)-2,3-bis{[(3R,7R,11R)-3,7,11,15-tetramethylhexadecyl]oxy}propyl phosphate <=> 8 H+ + 2,3-Bis-O-(geranylgeranyl)glycerol 1-phosphate + 8 NADH-P-OR-NOP  (cytosol)

iron reduction and absorption
1. RXN-9458.ce
   2 Fe2+ [extracellular] <=> 2 Fe2+ [cytosol]

Bisphenol degradation
1. aryl-ester hydrolase, EC 3.1.1.-, 3.1.1.2
   4-Hydroxyphenylacetate + H2O <=> Quinol + Acetate  (cytosol)

4-aminophenol degradation
1. benzene-1,4-diol synthase, EC 3.5.4.-
   H2O + H+ + p-Aminophenol <=> NH3 + Quinol  (cytosol)

L-leucine degradation I
1. 4-Methyl-2-Oxopentanoate:Nad+ Oxidoreductase (Coa-Mehtylpropanoylating), EC 1.2.1.25
   NAD + CoA + 4MOP <=> Isovaleryl-CoA + NADH + CO2  (cytosol)

nitrite-dependent anaerobic methane oxidation
1. R09996
   2 NO <=> O2 + N2  (cytosol)

oxalate degradation I
1. rxn45616_c, EC 1.2.7.10
   Oxalate + 2 Oxidized-ferredoxins <=> 2 CO2 + 2 Reduced-ferredoxins  (cytosol)

nitrate reduction II (assimilatory)
1. Ferredoxin-Nitrite Reductase, EC 1.7.7.1
   2 H2O + NH3 + 6 Oxidized-ferredoxins <=> 7 H+ + Nitrite + 6 Reduced-ferredoxins  (cytosol)